Monobactam biosynthesis - Pectobacterium atrosepticum 21A
KEGG pathway pato00261
Organism: Pectobacterium atrosepticum 21A (Prokaryotes > Bacteria > Enterobacteria > Pectobacterium)
The steps and any description are KEGG's general ones. This genome's genes are matched to them by orthology.
Class: Metabolism > Biosynthesis of other secondary metabolites

[Reactions]
L-Aspartate => 4-Phospho-L-aspartate. ATP + L-Aspartate <=> ADP + 4-Phospho-L-aspartate (R00480, EC 2.7.2.4). Catalysed by aspartate kinase: lysC (GZ59_39800); bifunctional aspartokinase / homoserine dehydrogenase 1: thrA (GZ59_38900); bifunctional aspartokinase / homoserine dehydrogenase 2: metL (GZ59_43230).
Sulfate => Adenylyl sulfate. ATP + Sulfate <=> Diphosphate + Adenylyl sulfate (R00529, EC 2.7.7.4). Catalysed by sulfate adenylyltransferase subunit 1: cysN (GZ59_35640); sulfate adenylyltransferase subunit 2: cysD (GZ59_35650).
Pyruvate + L-Aspartate 4-semialdehyde => (2S,4S)-4-Hydroxy-2,3,4,5-tetrahydrodipicolinate. L-Aspartate 4-semialdehyde + Pyruvate <=> (2S,4S)-4-Hydroxy-2,3,4,5-tetrahydrodipicolinate + H2O (R10147, EC 4.3.3.7). Catalysed by 4-hydroxy-tetrahydrodipicolinate synthase: GZ59_10400, GZ59_37590, dapA (GZ59_12890), GZ59_45250.
(2S,4S)-4-Hydroxy-2,3,4,5-tetrahydrodipicolinate => 2,3,4,5-Tetrahydrodipicolinate. 2,3,4,5-Tetrahydrodipicolinate + NAD+ + H2O <=> (2S,4S)-4-Hydroxy-2,3,4,5-tetrahydrodipicolinate + NADH + H+ (R04198, EC 1.17.1.8). Catalysed by 4-hydroxy-tetrahydrodipicolinate reductase: GZ59_38700.
(2S,4S)-4-Hydroxy-2,3,4,5-tetrahydrodipicolinate => 2,3,4,5-Tetrahydrodipicolinate. 2,3,4,5-Tetrahydrodipicolinate + NADP+ + H2O <=> (2S,4S)-4-Hydroxy-2,3,4,5-tetrahydrodipicolinate + NADPH + H+ (R04199, EC 1.17.1.8). Catalysed by 4-hydroxy-tetrahydrodipicolinate reductase: GZ59_38700.

[Other genes on the map]
asd (GZ59_42110): aspartate-semialdehyde dehydrogenase [K00133; EC 1.2.1.11]
